Core_model_1_0_0_alpha (Subasree514/Flux_Simulations): superpathway of glyoxylate cycle and fatty acid degradation
Organism: an organism or community that the file does not name
10 reactions.

1. Beta-Oxidation
   Palmitate + 7 H2O + ATP + 7 OXYGEN-MOLECULE + 7 NAD + 8 CO-A => 7 H+ + 8 ACETYL-COA + PPi + AMP + 7 HYDROGEN-PEROXIDE + 7 NADH  (peroxisome)

2. FUMHYDR-RXN:Fumarate hydratase, EC 4.2.1.2
   H2O + Fumarate <=> L-Malate  (cytoplasm)

3. MALATE-DEH-RXN:Malate dehydrogenase, EC 1.1.1.37
   L-Malate + NAD <=> H+ + NADH + OXALACETIC_ACID  (cytoplasm)

4. PEPCARBOXYKIN-RXN:Phosphoenolpyruvate carboxykinase (ATP), EC 4.1.1.49
   ATP + OXALACETIC_ACID => PHOSPHO-ENOL-PYRUVATE + CARBON-DIOXIDE + ADP  (cytoplasm)

5. MALATE-DEH-RXN:Malate dehydrogenase, EC 1.1.1.37
   L-Malate + NAD <=> H+ + NADH + OXALACETIC_ACID  (plastid)

6. MALATE-DEH-RXN:Malate dehydrogenase, EC 1.1.1.37
   L-Malate + NAD <=> H+ + NADH + OXALACETIC_ACID  (peroxisome)

7. SUCCINATE-DEHYDROGENASE-UBIQUINONE-RXN:Succinate dehydrogenase (ubiquinone), EC 1.3.5.1
   Succinate [mitochondrion] + UBIQUINONE [mitochondrion innermembrane interacting with inter membrane space] => Fumarate [mitochondrion] + UBIQUINOL [mitochondrion innermembrane interacting with inter membrane space]

8. FUMHYDR-RXN:Fumarate hydratase, EC 4.2.1.2
   Fumarate + H2O <=> L-Malate  (mitochondrion)

9. MALATE-DEH-RXN:Malate dehydrogenase, EC 1.1.1.37
   L-Malate + NAD <=> OXALACETIC_ACID + H+ + NADH  (mitochondrion)

10. SUCCINATE-DEHYDROGENASE-UBIQUINONE-RXN:Succinate dehydrogenase (ubiquinone), EC 1.3.5.1
   UBIQUINONE [mitochondrion innermembrane interacting with cristal space] + Succinate [mitochondrion] => Fumarate [mitochondrion] + UBIQUINOL [mitochondrion innermembrane interacting with cristal space]